Cell Envelope Biosynthesis in an organism or community that the file does not name
Subsystem of bin47.mdl (vicru93/Community-scale-metabolic-modelling-in-AD), a genome-scale metabolic model of an organism or community that the file does not name. It holds 7 reactions and 5 genes.
The model file names no subsystems; reactions are grouped by the subsystem or pathway that their identifiers have in BiGG, VMH, KEGG or MetaCyc, so a group may be only a fragment of its pathway.

1. acyl-[acyl-carrier-protein] synthetase  (n-C16:1) (rxn08017_c0), EC 6.2.1.20
   ATP + ACP + hexadecenoate -> PPi + AMP + 2 H+ + Hexadecenoyl-ACP  (cytosol)
   Genes: bin47.fa_assembly.RAST.CDS.1243 and bin47.fa_assembly.RAST.CDS.1243_mRNA

2. 3-hydroxyacyl-[acyl-carrier-protein] dehydratase (n-C12:1) (rxn07976_c0), EC 4.2.1.61
   (R)-3-hydroxy-cis-dodec-5-enoyl-[acyl-carrier protein] <-> H2O + trans-3-cis-5-dodecenoyl-[acyl-carrier protein]  (cytosol)
   Genes: bin47.fa_assembly.RAST.CDS.1577 and bin47.fa_assembly.RAST.CDS.1577_mRNA

3. laurate-[acyl-carrier-protein] ligase (rxn08020_c0), EC 6.2.1.20
   ATP + ddca + ACP -> PPi + AMP + H+ + Dodecanoyl-ACP  (cytosol)
   Genes: bin47.fa_assembly.RAST.CDS.1243 and bin47.fa_assembly.RAST.CDS.1243_mRNA

4. 3-hydroxyacyl-[acyl-carrier-protein] dehydratase (n-C18:0) (rxn07979_c0), EC 4.2.1.61
   R-3-Hydroxyoctadecanoyl-acyl-carrierprotein- <-> H2O + trans-octadec-2-enoyl-[acyl-carrier protein]  (cytosol)
   Genes: bin47.fa_assembly.RAST.CDS.1577 and bin47.fa_assembly.RAST.CDS.1577_mRNA

5. enoyl-[acyl-carrier-protein] reductase (NADH) (n-C18:0) (rxn08396_c0), EC 1.3.1.9
   NADH + H+ + trans-octadec-2-enoyl-[acyl-carrier protein] <-> NAD + Octadecanoyl-ACP  (cytosol)
   Genes: bin47.fa_assembly.RAST.CDS.1240

6. acyl-[acyl-carrier-protein] synthetase  (n-C14:1) (rxn08015_c0), EC 6.2.1.20
   ATP + ACP + tetradecenoate -> PPi + AMP + 2 H+ + Tetradecenoyl-ACP  (cytosol)
   Genes: bin47.fa_assembly.RAST.CDS.1243 and bin47.fa_assembly.RAST.CDS.1243_mRNA

7. 3-hydroxyacyl-[acyl-carrier-protein] dehydratase (n-C14:1) (rxn07977_c0), EC 4.2.1.61
   (R)-3-hydroxy-cis-myristol-7-eoyl-[acyl-carrier protein] <-> H2O + trans-3-cis-7-myristoleoyl-[acyl-carrier protein]  (cytosol)
   Genes: bin47.fa_assembly.RAST.CDS.1577 and bin47.fa_assembly.RAST.CDS.1577_mRNA

Genes: bin47.fa_assembly.RAST.CDS.1243, bin47.fa_assembly.RAST.CDS.1243_mRNA, bin47.fa_assembly.RAST.CDS.1577, bin47.fa_assembly.RAST.CDS.1577_mRNA, bin47.fa_assembly.RAST.CDS.1240